One subsystem of Ralstonia solanacearum GMI1000 (ModelSEED/ProjectNotebooks), a genome-scale metabolic model of Ralstonia pseudosolanacearum GMI1000: 7 reactions and 5 genes.
The model file names no subsystems; reactions are grouped by the subsystem or pathway that their identifiers have in BiGG, VMH, KEGG or MetaCyc, so a group may be only a fragment of its pathway.

1. 5-methyltetrahydrofolate:NADP+ oxidoreductase, EC 1.5.1.20
   NADP + 5-Methyltetrahydrofolate <=> H+ + NADPH + 5-10-Methylenetetrahydrofolate  (cytosol)
   Genes: peg_91

2. 5,10-methylenetetrahydrofolate:NADP+ oxidoreductase, EC 1.5.1.5
   NADP + 5-10-Methylenetetrahydrofolate <=> 5-10-Methenyltetrahydrofolate + NADPH  (cytosol)
   Genes: peg_1596

3. 5,10-Methenyltetrahydrofolate 5-hydrolase(decyclizing), EC 3.5.4.9
   5-10-Methenyltetrahydrofolate + H2O <=> H+ + 10-Formyltetrahydrofolate  (cytosol)
   Genes: peg_1596

4. 5-methyltetrahydrofolate:NAD+ oxidoreductase, EC 1.5.1.20
   NAD + 5-Methyltetrahydrofolate <=> NADH + H+ + 5-10-Methylenetetrahydrofolate  (cytosol)
   Genes: peg_91

5. 5-Formyltetrahydrofolate cyclo-ligase (ADP-forming), EC 6.3.3.2
   5-Formyltetrahydrofolate + ATP => ADP + Phosphate + 5-10-Methenyltetrahydrofolate  (cytosol)
   Genes: peg_89

6. 5,6,7,8-Tetrahydrofolate:NADP+ oxidoreductase, EC 1.5.1.3
   NADP + Tetrahydrofolate <=> H+ + Dihydrofolate + NADPH  (cytosol)
   Genes: peg_156 or peg_946

7. Dihydrofolate:NADP+ oxidoreductase, EC 1.5.1.3
   Dihydrofolate + NADP <=> H+ + NADPH + Folate  (cytosol)
   Genes: peg_156 or peg_946

Subsystem: One carbon pool by folate